Pathway: Phenylalanine metabolism - Flavobacterium psychrophilum Z2
KEGG pathway fpsz00360
Organism: Flavobacterium psychrophilum Z2 (Prokaryotes > Bacteria > Bacteroidota > Flavobacterium)
Derived from the reference map by orthology, which does not show that the pathway is active here.
Class: Metabolism > Amino acid metabolism

## Reactions
  Phenylacetyl-CoA => 2-(1,2-Epoxy-1,2-dihydrophenyl)acetyl-CoA. Phenylacetyl-CoA + Oxygen + NADPH + H+ <=> 2-(1,2-Epoxy-1,2-dihydrophenyl)acetyl-CoA + H2O + NADP+ (R09838, EC 1.14.13.149). Catalysed by ring-1,2-phenylacetyl-CoA epoxidase subunit PaaE: AMR72_10025.
  (3S)-3-Hydroxyadipyl-CoA => 3-Oxoadipyl-CoA. (3S)-3-Hydroxyadipyl-CoA + NAD+ <=> 3-Oxoadipyl-CoA + NADH + H+ (R06941, EC 1.1.1.157). Catalysed by 3-hydroxybutyryl-CoA dehydrogenase: AMR72_16965.
  Phenylpyruvate <=> L-Phenylalanine. L-Phenylalanine + 2-Oxoglutarate <=> Phenylpyruvate + L-Glutamate (R00694, EC 2.6.1.1, 2.6.1.9). Catalysed by aspartate aminotransferase: AMR72_12575, AMR72_04680; histidinol-phosphate aminotransferase: AMR72_02015.
  Phenylpyruvate => 2-Hydroxyphenylacetate. Phenylpyruvate + Oxygen <=> 2-Hydroxyphenylacetate + CO2 (R01372, EC 1.13.11.27). Catalysed by 4-hydroxyphenylpyruvate dioxygenase: AMR72_10995.
  L-Phenylalanine => L-Tyrosine. Tetrahydrobiopterin + L-Phenylalanine + Oxygen <=> Dihydrobiopterin + L-Tyrosine + H2O (R01795, EC 1.14.16.1). Catalysed by phenylalanine-4-hydroxylase: AMR72_06835.
